One subsystem of AGORA2 Blautia nov ERR1204065, a genome-scale metabolic model of Blautia nov ERR1204065, version 2.01: 8 reactions and 7 genes.

reaction | equation | compartment | EC | gene rule | PMID
anthranilate synthase | chorismate + L-glutamine → anthranilate + L-glutamate + H+ + Pyruvate | cytosol | 4.1.3.27 | ERR1204065.contigs.RAST.CDS.2546 and ERR1204065.contigs.RAST.CDS.2547 | -
anthranilate phosphoribosyltransferase | anthranilate + 5-Phospho-alpha-D-ribose 1-diphosphate → Diphosphate + N-(5-Phospho-D-ribosyl)anthranilate | cytosol | 2.4.2.18 | ERR1204065.contigs.RAST.CDS.2548 | -
phosphoribosylanthranilate isomerase | N-(5-Phospho-D-ribosyl)anthranilate ⇌ 1-(2-Carboxyphenylamino)-1-deoxy-D-ribulose 5-phosphate | cytosol | 5.3.1.24 | ERR1204065.contigs.RAST.CDS.2550 | -
indole-3-glycerol-phosphate synthase | 1-(2-Carboxyphenylamino)-1-deoxy-D-ribulose 5-phosphate + H+ → C-(3-Indolyl)-glycerol 3-phosphate + CO2 + H2O | cytosol | 4.1.1.48 | ERR1204065.contigs.RAST.CDS.2549 | -
tryptophan synthase (indoleglycerol phosphate) | C-(3-Indolyl)-glycerol 3-phosphate + L-serine → Glyceraldehyde 3-phosphate + H2O + L-tryptophan | cytosol | 4.2.1.20 | ERR1204065.contigs.RAST.CDS.2552 and ERR1204065.contigs.RAST.CDS.2551 | -
(1S,2R)-1-C-(indol-3-yl)glycerol 3-phosphate | C-(3-Indolyl)-glycerol 3-phosphate ⇌ Glyceraldehyde 3-phosphate + Indole | cytosol | 4.2.1.20 | ERR1204065.contigs.RAST.CDS.2552 and ERR1204065.contigs.RAST.CDS.2551 | -
tryptophan synthase (indole) | Indole + L-serine → H2O + L-tryptophan | cytosol | 4.2.1.122, 4.2.1.20 | ERR1204065.contigs.RAST.CDS.2552 and ERR1204065.contigs.RAST.CDS.2551 | -
anthranilate synthase 2 | chorismate + Ammonium → anthranilate + H2O + H+ + Pyruvate | cytosol | 4.1.3.27 | ERR1204065.contigs.RAST.CDS.2547 and ERR1204065.contigs.RAST.CDS.2546 | -

Genes: ERR1204065.contigs.RAST.CDS.2548, ERR1204065.contigs.RAST.CDS.2546, ERR1204065.contigs.RAST.CDS.2547, ERR1204065.contigs.RAST.CDS.2549, ERR1204065.contigs.RAST.CDS.2550, ERR1204065.contigs.RAST.CDS.2552, ERR1204065.contigs.RAST.CDS.2551

Subsystem: Tryptophan metabolism